3B05 (sirno/niche_expansion_data): Pyrimidine metabolism
Organism: an organism or community that the file does not name
4 reactions and 2 genes.
The model file names no subsystems; reactions are grouped by the subsystem or pathway that their identifiers have in BiGG, VMH, KEGG or MetaCyc, so a group may be only a fragment of its pathway.

1. DCMP deaminase (DCMPDA), EC 3.5.4.12
   DCMP + H+ + H2O <=> DUMP + Ammonium  (cytosol)

2. DCTP deaminase (DCTPD2), EC 3.5.4.13
   CTP + H+ + H2O => Ammonium + UTP  (cytosol)
   Genes: SEED_fig_75687_3_peg_3287

3. ITP:cytidine 5'-phosphotransferase (ITCY), EC 2.7.1.48
   Cytidine + ITP => CMP + H+ + IDP  (cytosol)
   Genes: SEED_fig_75687_3_peg_3466

4. Uridine kinase (ITP:Uridine) (URIK3), EC 2.7.1.48
   ITP + Uridine => H+ + IDP + UMP  (cytosol)
   Genes: SEED_fig_75687_3_peg_3466

Genes: SEED_fig_75687_3_peg_3287, SEED_fig_75687_3_peg_3466